Pentose and glucuronate interconversions in Lactiplantibacillus plantarum
Subsystem of Lactobacillus plantarum strain Nizo2263 (Tjmoutinho/Lactobacillus), a genome-scale metabolic model of Lactiplantibacillus plantarum. It holds 12 reactions and 16 genes.
The model file names no subsystems; reactions are grouped by the subsystem or pathway that their identifiers have in BiGG, VMH, KEGG or MetaCyc, so a group may be only a fragment of its pathway.

1. Xylitol:NAD+ 2-oxidoreductase (D-xylulose-forming) (rxn01385_c), EC 1.1.1.9
   NAD + Xylitol <=> NADH + H+ + D-Lyxulose  (cytosol)
   Genes: 1590_._237_._peg_._2645

2. D-xylose aldose-ketose-isomerase (rxn01044_c), EC 5.3.1.5
   Xylose <=> D-Lyxulose  (cytosol)
   Genes: 1590_._237_._peg_._869

3. ATP:D-ribulose 5-phosphotransferase (rxn01114_c), EC 2.7.1.16, 2.7.1.47
   ATP + D-Ribulose <=> ADP + H+ + D-Ribulose5-phosphate  (cytosol)
   Genes: 1590_._237_._peg_._1338 or 1590_._237_._peg_._667

4. UTP:alpha-D-glucose-1-phosphate uridylyltransferase (rxn00213_c), EC 2.7.7.9
   UTP + Glucose-1-phosphate <=> PPi + UDP-glucose  (cytosol)
   Genes: 1590_._237_._peg_._2096

5. rxn05122 (rxn05122_c), EC 3.2.1.67
   H2O + Digalacturonate <=> 2 D-Galacturonate  (cytosol)
   Genes: 1590_._237_._peg_._1416

6. ATP:L-xylulose 1-phosphotransferase (rxn01390_c), EC 2.7.1.5
   ATP + L-Lyxulose <=> ADP + H+ + L-Xylulose 1-phosphate  (cytosol)
   Genes: 1590_._237_._peg_._1373

7. L-xylulose 1-phosphate glycolaldehyde-lyase (glycerone-phosphate-forming) (rxn01308_c), EC 4.1.2.19
   L-Xylulose 1-phosphate <=> Glycerone-phosphate + Glycolaldehyde  (cytosol)
   Genes: 1590_._237_._peg_._1333 or 1590_._237_._peg_._2813

8. L-Arabitol:NADP+ 1-oxidoreductase (rxn01291_c), EC 1.1.1.21
   NADP + L-Lyxitol <=> NADPH + H+ + L-Arabinose  (cytosol)
   Genes: 1590_._237_._peg_._1193 or 1590_._237_._peg_._644

9. L-Arabinose aldose-ketose-isomerase (rxn01292_c), EC 5.3.1.4
   L-Arabinose <=> L-Ribulose  (cytosol)
   Genes: 1590_._237_._peg_._1336 or 1590_._237_._peg_._712

10. ATP:L-ribulose 5-phosphotransferase (rxn01763_c), EC 2.7.1.16
   ATP + L-Ribulose <=> ADP + H+ + L-ribulose-5-phosphate  (cytosol)
   Genes: 1590_._237_._peg_._1338

11. L-ribulose-5-phosphate 4-epimerase (rxn04082_c), EC 5.1.3.4
   L-ribulose-5-phosphate <=> D-Xylulose5-phosphate  (cytosol)
   Genes: 1590_._237_._peg_._1337

12. L-ribulose-5-phosphate 3-epimerase (rxn02321_c), EC 5.-.-.-, 5.1.3.1, 5.1.3.22
   L-ribulose-5-phosphate <=> L-Xylulose 5-phosphate  (cytosol)
   Genes: 1590_._237_._peg_._1278 or 1590_._237_._peg_._2034